One subsystem of 36809.583 (emmamglass/ProbioticsAndWomensHealth), a genome-scale metabolic model of Mycobacteroides abscessus: 3 reactions and 3 genes.
The model file names no subsystems; reactions are grouped by the subsystem or pathway that their identifiers have in BiGG, VMH, KEGG or MetaCyc, so a group may be only a fragment of its pathway.
Identifiers like axx:ERS451415_00588 are KEGG genes, often of other species, which seem to stand in for this genome's matching genes.

1. 3-Hydroxybutanoate:Nad+ Oxidoreductase, Glyoxysome, EC 1.1.1.30
   (R)-3-Hydroxybutanoate + NAD <=> NADH + H+ + Acetoacetate  (cytosol)
   Genes: axx:ERS451415_00588

2. Hydroxymethylglutaryl Coa Synthase, Mitochondrial, EC 2.3.3.10, 4.1.3.5
   H2O + Acetyl-CoA + Acetoacetyl-CoA => HMG-CoA + CoA + H+  (cytosol)
   Genes: sazo:D1868_04855

3. Hydroxymethylglutaryl Coenzyme A Lyase, EC 4.1.3.4
   HMG-CoA => Acetyl-CoA + Acetoacetate  (cytosol)
   Genes: mab:MAB_4650c

Genes: sazo:D1868_04855, mab:MAB_4650c, axx:ERS451415_00588

Subsystem: Synthesis and degradation of ketone bodies